Pathway: Phosphotransferase system (PTS) - Shewanella sp. JNE2
KEGG pathway shej02060
Organism: Shewanella sp. JNE2 (Prokaryotes > Bacteria > other Gammaproteobacteria > Shewanella)
The steps and any description are KEGG's general ones. This genome's genes are matched to them by orthology.
Class: Environmental Information Processing > Membrane transport

## Interactions and regulation (reference wiring, genes placed by orthology)
* Key: -> activation, -| inhibition, => induced expression, =| repressed expression, --- binding, -+- dissociation, ..> indirect effect, -/- lost interaction, ... state change.
* ptsP -> MZ182_10610 [ptsH] (phosphorylation)
* MZ182_10610 [ptsH] -> crr (phosphorylation)
* crr is linked to D-Glucose 6-phosphate (relation type not given)
* crr is linked to Maltose 6'-phosphate/D-Glucose 6-phosphate (relation type not given)
* crr is linked to Arbutin 6-phosphate/Salicin 6-phosphate/6-Phospho-beta-D-glucosyl-(1,4)-D-glucose (relation type not given)
* crr is linked to N-Acetylmuramic acid 6-phosphate (relation type not given)
* crr is linked to alpha,alpha'-Trehalose 6-phosphate (relation type not given)
* D-Glucose is linked to crr (relation type not given)
* Maltose/D-Glucose is linked to crr (relation type not given)
* ptsP -> MZ182_03255 [ptsO] (phosphorylation)
* MZ182_03255 [ptsO] -> ptsN (phosphorylation)
* Arbutin/Salicin/Cellobiose is linked to crr (relation type not given)
* Nitrogen is linked to ptsN (relation type not given)
* alpha,alpha-Trehalose is linked to crr (relation type not given)
* N-Acetylmuramate is linked to crr (relation type not given)

## Genes
* ptsP (MZ182_10615): phosphoenolpyruvate--protein phosphotransferase [K08483; EC 2.7.3.9]
* MZ182_10610: HPr family phosphocarrier protein [K02784]
* crr (MZ182_10620): PTS glucose transporter subunit IIA [K02777; EC 2.7.1.-]
* ptsP (MZ182_05435): phosphoenolpyruvate--protein phosphotransferase [K08484; EC 2.7.3.9]
* MZ182_03255: HPr family phosphocarrier protein [K08485]
* ptsN (MZ182_03265): PTS IIA-like nitrogen regulatory protein PtsN [K02806; EC 2.7.1.-]
